AGORA2 Staphylococcus aureus M0375: Tryptophan metabolism
Organism: Staphylococcus aureus M0375
9 reactions and 14 genes.

1. Acetyl Coenzyme A C-Acetyltransferase (ACACT1r), EC 2.3.1.9
   2 Acetyl-CoA ⇌ Acetoacetyl-CoA + Coenzyme A  (cytosol)
   Genes: (UI5_RS07895 or UI5_RS10700 or UI5_RS08490) or (UI5_RS08490 or UI5_RS10700)

2. anthranilate synthase (ANS), EC 4.1.3.27
   chorismate + L-glutamine → anthranilate + L-glutamate + proton + Pyruvate  (cytosol)
   Genes: 1158528.3.1869_1.peg or 1158528.3.1870_2.peg

3. anthranilate phosphoribosyltransferase (ANPRT), EC 2.4.2.18
   anthranilate + 5-Phospho-alpha-D-ribose 1-diphosphate → Diphosphate + N-(5-Phospho-D-ribosyl)anthranilate  (cytosol)
   Genes: 1158528.3.1871_5.peg

4. phosphoribosylanthranilate isomerase (PRAI), EC 5.3.1.24
   N-(5-Phospho-D-ribosyl)anthranilate ⇌ 1-(2-Carboxyphenylamino)-1-deoxy-D-ribulose 5-phosphate  (cytosol)
   Genes: 1158528.3.1873_6.peg

5. indole-3-glycerol-phosphate synthase (IGPS), EC 4.1.1.48
   1-(2-Carboxyphenylamino)-1-deoxy-D-ribulose 5-phosphate + proton → C-(3-Indolyl)-glycerol 3-phosphate + Carbon dioxide + Water  (cytosol)
   Genes: 1158528.3.1872_9.peg

6. tryptophan synthase (indoleglycerol phosphate) (TRPS1), EC 4.2.1.20
   C-(3-Indolyl)-glycerol 3-phosphate + L-serine → Glyceraldehyde 3-phosphate + Water + L-tryptophan  (cytosol)
   Genes: 1158528.3.1874_11.peg or 1158528.3.1875_10.peg

7. (1S,2R)-1-C-(indol-3-yl)glycerol 3-phosphate (TRPS3r), EC 4.2.1.20
   C-(3-Indolyl)-glycerol 3-phosphate ⇌ Glyceraldehyde 3-phosphate + Indole  (cytosol)
   Genes: UI5_RS14585 and UI5_RS14590

8. tryptophan synthase (indole) (TRPS2), EC 4.2.1.122, 4.2.1.20
   Indole + L-serine → Water + L-tryptophan  (cytosol)
   Genes: UI5_RS14590 and UI5_RS14585

9. anthranilate synthase 2 (ANS2), EC 4.1.3.27
   chorismate + Ammonium → anthranilate + Water + proton + Pyruvate  (cytosol)
   Genes: UI5_RS14560 and UI5_RS14565

Genes: UI5_RS07895, UI5_RS10700, UI5_RS08490, 1158528.3.1871_5.peg, 1158528.3.1869_1.peg, 1158528.3.1870_2.peg, UI5_RS14560, UI5_RS14565, 1158528.3.1872_9.peg, 1158528.3.1873_6.peg, 1158528.3.1874_11.peg, 1158528.3.1875_10.peg, UI5_RS14590, UI5_RS14585